Transport in Acidithiobacillus caldus ATCC 51756
Subsystem of KBase model GCF_000175575.2, a genome-scale metabolic model of Acidithiobacillus caldus ATCC 51756. It holds 21 reactions and 45 genes.
The model file names no subsystems; reactions are grouped by the subsystem or pathway that their identifiers have in BiGG, VMH, KEGG or MetaCyc, so a group may be only a fragment of its pathway.

1. Lead (Pb+2) ABC transporter (rxn10344_c0)
   H2O [cytosol] + ATP [cytosol] + Pb [cytosol] -> ADP [cytosol] + Phosphate [cytosol] + H+ [cytosol] + Pb [extracellular space]
   Genes: ACAty_RS12800 and ACAty_RS08475 and ACAty_RS13300

2. salicin transport via PEP:Pyr PTS (rxn05647_c0)
   Phosphoenolpyruvate [cytosol] + Salicin [extracellular space] <-> Pyruvate [cytosol] + Salicin-6P [cytosol]
   Genes: ACAty_RS14785 and ACAty_RS02165 and ACAty_RS01310

3. Ammonia transport via diffusion (rxn05466_c0)
   NH3 [extracellular space] <-> NH3 [cytosol]
   Genes: ACAty_RS05275 and ACAty_RS13875 and ACAty_RS08330

4. cytochrome oxidase bo3 (ubiquinol-8: 2.5 protons) (rxn10113_c0)
   0.5 O2 [cytosol] + 2.5 H+ [cytosol] + Ubiquinol-8 [cytosol] -> H2O [cytosol] + 2.5 H+ [extracellular space] + Ubiquinone-8 [cytosol]
   Genes: (ACAty_RS03370 and ACAty_RS10335 and ACAty_RS14660) or (ACAty_RS10325 and ACAty_RS03380 and ACAty_RS14650) or (ACAty_RS03385 and ACAty_RS10320 and ACAty_RS14645) or (ACAty_RS10330 and ACAty_RS14655 and ACAty_RS03375) or (ACAty_RS10095 and ACAty_RS02390 and ACAty_RS02385 and ACAty_RS06740 and ACAty_RS03720 and ACAty_RS06735 and ACAty_RS03715 and ACAty_RS10635 and ACAty_RS10630 and ACAty_RS10090 and ACAty_RS06630 and ACAty_RS06635) or (ACAty_RS10760 and ACAty_RS10765)

5. Arsenate transporter (rxn05506_c0)
   Arsenate [cytosol] -> Arsenate [extracellular space]
   Genes: ACAty_RS04770

6. ZN2t4 (rxn05315_c0)
   Zn2+ [cytosol] + H+ [extracellular space] + K+ [extracellular space] <-> Zn2+ [extracellular space] + H+ [cytosol] + K+ [cytosol]
   Genes: ACAty_RS02705

7. Proton sodium antiport (rxn05209_c0)
   H+ [cytosol] + Na+ [extracellular space] <-> H+ [extracellular space] + Na+ [cytosol]
   Genes: ACAty_RS02350 or ACAty_RS02350

8. cobalt transport in/out via permease (no H+) (rxn10474_c0)
   Co2+ [cytosol] <-> Co2+ [extracellular space]
   Genes: ACAty_RS06455 and ACAty_RS06465

9. chlorideion transport out via diffusion (rxn10473_c0)
   Cl- [cytosol] <-> Cl- [extracellular space]
   Genes: ACAty_RS06400 and ACAty_RS06395

10. cadminum transport out via antiport (rxn05517_c0)
   H+ [extracellular space] + K+ [extracellular space] + Cd2+ [cytosol] <-> H+ [cytosol] + K+ [cytosol] + Cd2+ [extracellular space]
   Genes: ACAty_RS02705

11. nitrate transport in via proton symport (rxn05627_c0)
   H+ [extracellular space] + Nitrate [extracellular space] <-> H+ [cytosol] + Nitrate [cytosol]
   Genes: ACAty_RS08705

12. sulfate transport in via proton symport (rxn05651_c0), EC 2.A.53.-.-
   Sulfate [extracellular space] + H+ [extracellular space] <-> Sulfate [cytosol] + H+ [cytosol]
   Genes: ACAty_RS11410

13. O2 transport via diffusion (rxn05468_c0)
   O2 [extracellular space] <-> O2 [cytosol]

14. CO2 transporter via diffusion (rxn05467_c0)
   CO2 [extracellular space] <-> CO2 [cytosol]

15. transport of 4-hydroxybenzyl alcohol [extraorganism-cytosol](passive) (rxn12376_c0)
   4-Hydroxy-benzylalcohol [cytosol] -> 4-Hydroxy-benzylalcohol [extracellular space]

16. Copper transport via ABC system (rxn10481_c0)
   H2O [cytosol] + ATP [cytosol] + Cu2+ [extracellular space] -> ADP [cytosol] + Phosphate [cytosol] + Cu2+ [cytosol] + H+ [cytosol]
   Genes: ACAty_RS08475 and ACAty_RS13300 and ACAty_RS12800

17. Copper-transporting ATPase (rxn05528_c0), EC 3.6.3.-, 3.6.3.4, 3.A.3.-.-
   H2O [cytosol] + ATP [cytosol] + Cu2+ [cytosol] -> ADP [cytosol] + Phosphate [cytosol] + Cu2+ [extracellular space] + H+ [cytosol]
   Genes: ACAty_RS12800 and ACAty_RS08475 and ACAty_RS13300

18. Mg2+-importing ATPase (rxn10571_c0), EC 3.6.3.2, 7.2.2.m
   H2O [cytosol] + ATP [cytosol] + Mg [extracellular space] -> ADP [cytosol] + Phosphate [cytosol] + H+ [cytosol] + Mg [cytosol]

19. magnesium transport in/out via permease (no H+) (rxn05616_c0), EC 1.A.35.-.-
   Mg [cytosol] <-> Mg [extracellular space]
   Genes: ACAty_RS06455 and ACAty_RS06465

20. EX_pro_L_e (rxn10945_c0)
   L-Proline [cytosol] <-> L-Proline [extracellular space]
   Genes: ACAty_RS03400

21. L-proline transport in via proton symport (rxn05638_c0)
   H+ [extracellular space] + L-Proline [extracellular space] <-> H+ [cytosol] + L-Proline [cytosol]
   Genes: ACAty_RS03400

Genes: ACAty_RS12800, ACAty_RS08475, ACAty_RS13300, ACAty_RS14785, ACAty_RS02165, ACAty_RS01310, ACAty_RS05275, ACAty_RS13875, ACAty_RS08330, ACAty_RS03370, ACAty_RS10335, ACAty_RS14660, ACAty_RS10325, ACAty_RS03380, ACAty_RS14650, ACAty_RS03385, ACAty_RS10320, ACAty_RS14645, ACAty_RS10330, ACAty_RS14655, ACAty_RS03375, ACAty_RS10095, ACAty_RS02390, ACAty_RS02385, ACAty_RS06740, ACAty_RS03720, ACAty_RS06735, ACAty_RS03715, ACAty_RS10635, ACAty_RS10630, ACAty_RS10090, ACAty_RS06630, ACAty_RS06635, ACAty_RS10760, ACAty_RS10765, ACAty_RS04770, ACAty_RS02705, ACAty_RS03400, ACAty_RS02350, ACAty_RS06455, ACAty_RS06465, ACAty_RS06400, ACAty_RS06395, ACAty_RS08705, ACAty_RS11410